One subsystem of AGORA2 Escherichia coli STEC 94C, a genome-scale metabolic model of Escherichia coli STEC 94C, version 2.01: 20 reactions and 22 genes.

reaction | equation | compartment | EC | gene rule | PMID
Methyltransferase | 5 Methyltetrahydropteroyltri L glutamate + S-Adenosyl-L-homocysteine + H+ <-> S-Adenosyl-L-methionine + Tetrahydropteroyltri L glutamate | cytosol | 2.1.1.- | BC19_RS22305 | -
S-adenosylhomocysteine nucleosidase reversible | S-Adenosyl-L-homocysteine + H2O <-> Adenine + S-Ribosyl-L-homocysteine | cytosol | 3.2.2.9 | BC19_RS00900 and BC19_RS00900 | -
S-ribosylhomocysteine cleavage enzyme | S-Ribosyl-L-homocysteine -> 4,5-dihydroxy-2,3-pentanedione + L-homocysteine | cytosol | 4.4.1.21 | BC19_RS15450 | -
Cystathionine Beta-Synthase | L-homocysteine + L-serine -> L-cystathionine + H2O | cytosol | 4.2.1.22 | 754083.3.2783_5.peg or 754083.3.2789_7.peg | -
cystathionine b-lyase | L-cystathionine + H2O -> L-homocysteine + Ammonium + Pyruvate | cytosol | 4.4.1.8 | 754083.3.3508_18.peg | -
Methionine Synthase | 5-Methyltetrahydrofolate + L-homocysteine -> H+ + L-methionine + 5,6,7,8-Tetrahydrofolate | cytosol | 2.1.1.13 | 754083.3.4624.peg | -
Methionine Adenosyltransferase | ATP + H2O + L-methionine -> S-Adenosyl-L-methionine + phosphate + Diphosphate | cytosol | 2.5.1.6 | BC19_RS16910 | -
L-methionine-S-oxide reductase, reversible | L-Methionine Sulfoxide + Reduced thioredoxin <-> H2O + L-methionine + Oxidized thioredoxin | cytosol | 1.8.4.13, 1.8.4.14 | BC19_RS24680 | -
cysteine synthase (Thiosulfate) | O-Acetyl-L-serine + Reduced thioredoxin + thiosulfate(2-) <-> Acetate + L-cysteine + H+ + Sulfite + Oxidized thioredoxin | cytosol | 2.5.1.47 | BC19_RS14065 | -
Cysteine Desulfhydrase | L-cysteine + H2O -> Hydrogen sulfide + Ammonium + Pyruvate | cytosol | 4.4.1.1 | BC19_RS17685 | -
cysteine synthase | O-Acetyl-L-serine + Hydrogen sulfide -> Acetate + L-cysteine + H+ | cytosol | 2.5.1.47 | 754083.3.2783_5.peg or 754083.3.2789_7.peg | -
O-Acetyl-L-homoserine succinate-lyase (adding cysteine) | O-Acetyl-L-homoserine + L-cysteine -> Acetate + L-cystathionine + H+ | cytosol | 2.5.1.48 | 754083.3.4550.peg | -
O-succinylhomoserine lyase reversible | L-cysteine + O-Succinyl-L-homoserine <-> L-cystathionine + H+ + Succinate | cytosol | 4.2.99.9 | BC19_RS22930 | -
O-succinylhomoserine lyase (elimination), reversible | H2O + O-Succinyl-L-homoserine <-> 2-Oxobutanoate + H+ + Ammonium + Succinate | cytosol | 4.2.99.9 | BC19_RS22930 | -
5 methyltetrahydropteroyltriglutamate homocysteine S methyltransferase | 5 Methyltetrahydropteroyltri L glutamate + L-homocysteine -> L-methionine + Tetrahydropteroyltri L glutamate | cytosol | 2.1.1.14 | 754083.3.4428_18.peg | -
homoserine O-succinyltransferase | L-homoserine + Succinyl-CoA -> CoA + O-Succinyl-L-homoserine | cytosol | 2.3.1.46 | 754083.3.4617.peg | -
RE3009C | Phosphoadenosine phosphosulfate + Reduced thioredoxin -> 2 H+ + adenosine 3,5-bismonophosphate(4-) + Sulfite + Oxidized thioredoxin | cytosol | - | BC19_RS15860 and unknown gene | -
Serine acetyltransferase (EC 2.3.1.30) | Acetyl-CoA + L-serine -> O-Acetyl-L-serine + CoA | cytosol | 2.3.1.30 | 754083.3.375_4.peg or 754083.3.4202_1.peg | -
2-keto-4-methylthiobutyrate transamination | 2-keto-4-methylthiobutyrate + L-glutamate -> 2-Oxoglutarate + L-methionine | cytosol | 2.6.1.5, 2.6.1.57 | BC19_RS03440 | -
L-Serine Ammonia-Lyase Ec:4.3.1.17 | L-serine -> Ammonium + Pyruvate | cytosol | 4.3.1.17 | (BC19_RS10705 or BC19_RS18540 or BC19_RS16000) and (BC19_RS18540 or BC19_RS10705 or BC19_RS16000) | -

Subsystem: Methionine and cysteine metabolism